One subsystem of AGORA 1.03 Shigella flexneri 2002017, a genome-scale metabolic model of Shigella flexneri 2002017: 10 reactions and 9 genes.

1. 3-aminobutyryl-CoA ammonia-lyase
   L-3-Aminobutyryl-CoA + H+ => crotonoyl-CoA(4-) + Ammonium  (cytosol)
   Genes: g.2556.peg.2900

2. Lysine biosynthesis AAA pathway 2/AcetylCoA to Lysine
   N2-Acetyl-L-aminoadipyl-delta-phosphate + NADPH => N2-Acetyl-L-aminoadipate semialdehyde + NADP+ + phosphate  (cytosol)
   Genes: g.2556.peg.3704

3. L-2-Amino-6-oxopimelate conversion to 2,3,4,5-Tetrahydrodipicolinate (spontaneous)
   L-2-Amino-6-oxopimelate => H2O + H+ + 2,3,4,5-Tetrahydrodipicolinate  (cytosol)
   Genes: unknown gene

4. tetrahydrodipicolinate succinylase, EC 2.3.1.117
   H2O + Succinyl-CoA + 2,3,4,5-Tetrahydrodipicolinate => CoA + N-Succinyl-2-L-amino-6-oxoheptanedioate  (cytosol)
   Genes: g.2556.peg.598 or g.2556.peg.598

5. succinyldiaminopimelate transaminase, EC 2.6.1.17
   2-Oxoglutarate + N-Succinyl-LL-2,6-diaminoheptanedioate <=> L-glutamate(1-) + N-Succinyl-2-L-amino-6-oxoheptanedioate  (cytosol)
   Genes: g.2556.peg.3589

6. succinyl-diaminopimelate desuccinylase, EC 3.5.1.18
   H2O + N-Succinyl-LL-2,6-diaminoheptanedioate => LL-2,6-Diaminoheptanedioate + Succinate  (cytosol)
   Genes: g.2556.peg.2771

7. diaminopimelate epimerase, EC 5.1.1.7
   LL-2,6-Diaminoheptanedioate <=> meso-2,6-Diaminoheptanedioate  (cytosol)
   Genes: g.2556.peg.3201

8. diaminopimelate decarboxylase, EC 4.1.1.20
   meso-2,6-Diaminoheptanedioate + H+ => CO2 + L-lysinium(1+)  (cytosol)
   Genes: g.2556.peg.2748

9. Lysine 2,3-aminomutase (EC 5.4.3.2)
   L-lysinium(1+) <=> (3S)-3,6-Diaminohexanoate  (cytosol)
   Genes: g.2556.peg.4461

10. lysine decarboxylase, EC 4.1.1.18
   H+ + L-lysinium(1+) => 1,5-Diaminopentane + CO2  (cytosol)
   Genes: g.2556.peg.1997

Subsystem: Lysine metabolism